Glycolysis / Gluconeogenesis in Pseudomonas stutzeri CGMCC 1 1803
Subsystem of EMBL GEMs Pseudomonas stutzeri CGMCC 1 1803, a genome-scale metabolic model of Pseudomonas stutzeri CGMCC 1 1803. It holds 20 reactions and 27 genes.
The model file names no subsystems; reactions are grouped by the subsystem or pathway that their identifiers have in BiGG, VMH, KEGG or MetaCyc, so a group may be only a fragment of its pathway.

1. Alcohol dehydrogenase (ethanol, NADP), EC 1.1.1.1, 1.1.1.184, 1.1.1.2
   Ethanol + Nicotinamide adenine dinucleotide phosphate <=> Acetaldehyde + H+ + Nicotinamide adenine dinucleotide phosphate - reduced  (cytosol)
   Genes: WP_011913279.1 or WP_011914112.1 or WP_013984191.1

2. Enolase, EC 4.2.1.11
   D-Glycerate 2-phosphate <=> H2O + Phosphoenolpyruvate  (cytosol)
   Genes: WP_013982342.1

3. Pyruvate kinase, EC 2.7.1.40
   ADP + H+ + Phosphoenolpyruvate => ATP + Pyruvate  (cytosol)
   Genes: WP_013982013.1 or WP_013983710.1

4. Pyruvate dehydrogenase, EC 2.3.1.12
   Coenzyme A + Nicotinamide adenine dinucleotide + Pyruvate => Acetyl-CoA + CO2 + Nicotinamide adenine dinucleotide - reduced  (cytosol)
   Genes: WP_011913021.1 and WP_013984229.1 and WP_017245452.1

5. Pyruvate-ferredoxin oxidoreductase, EC 1.2.7.1, 1.2.7.11
   Coenzyme A + Pyruvate + 2 Oxidized ferredoxin => Acetyl-CoA + CO2 + H+ + 2 Reduced ferredoxin  (cytosol)

6. Phosphoenolpyruvate synthase, EC 2.7.9.2
   ATP + H2O + Pyruvate => AMP + 2 H+ + Phosphoenolpyruvate + Phosphate  (cytosol)
   Genes: WP_013982737.1

7. Fructose-bisphosphate aldolase, EC 4.1.2.13
   D-Fructose 1,6-bisphosphate <=> Dihydroxyacetone phosphate + Glyceraldehyde 3-phosphate  (cytosol)
   Genes: WP_013984291.1

8. Triose-phosphate isomerase, EC 5.3.1.1
   Dihydroxyacetone phosphate <=> Glyceraldehyde 3-phosphate  (cytosol)
   Genes: WP_041771839.1

9. Glyceraldehyde-3-phosphate dehydrogenase, EC 1.2.1.59
   Glyceraldehyde 3-phosphate + Nicotinamide adenine dinucleotide + Phosphate <=> 3-Phospho-D-glyceroyl phosphate + H+ + Nicotinamide adenine dinucleotide - reduced  (cytosol)
   Genes: WP_011913763.1 or WP_013981610.1 or WP_013982779.1

10. Phosphoglycerate kinase, EC 2.7.2.3
   3-Phospho-D-glycerate + ATP <=> 3-Phospho-D-glyceroyl phosphate + ADP  (cytosol)
   Genes: WP_013984293.1

11. Fructose-bisphosphatase, EC 3.1.3.11
   D-Fructose 1,6-bisphosphate + H2O => D-Fructose 6-phosphate + Phosphate  (cytosol)
   Genes: WP_011911562.1

12. Glucose-6-phosphate isomerase, EC 5.3.1.9
   D-Glucose 6-phosphate <=> D-Fructose 6-phosphate  (cytosol)
   Genes: WP_013983866.1

13. Hexokinase (D-glucose:ATP), EC 2.7.1.2
   ATP + D-Glucose => ADP + D-Glucose 6-phosphate + H+  (cytosol)
   Genes: WP_013983054.1

14. Phosphoglycerate mutase, EC 5.4.2.12
   D-Glycerate 2-phosphate <=> 3-Phospho-D-glycerate  (cytosol)
   Genes: WP_013982515.1 or WP_013984422.1

15. 1,4-alpha-glucan branching enzyme (glycogen -> bglycogen), EC 2.4.1.18
   Glycogen => Branching glycogen  (cytosol)
   Genes: WP_013982825.1

16. Glycogen phosphorylase, EC 2.4.1.1
   Branching glycogen + Phosphate => D-Glucose 1-phosphate  (cytosol)
   Genes: WP_013981479.1

17. Glucose-1-phosphate adenylyltransferase, EC 2.7.7.27
   ATP + D-Glucose 1-phosphate + H+ => ADPglucose + Diphosphate  (cytosol)

18. Glycogen synthase (ADPGlc), EC 2.4.1.21
   ADPglucose => ADP + Glycogen + H+  (cytosol)
   Genes: WP_013984218.1 or WP_041771732.1

19. Glycogen phosphorylase
   Glycogen + Phosphate => D-Glucose 1-phosphate  (cytosol)
   Genes: WP_013981479.1 or WP_013982636.1 or WP_013982825.1

20. Glycogen debranching enzyme (bglycogen -> glycogen), EC 2.4.1.18
   Branching glycogen => Glycogen  (cytosol)
   Genes: WP_011913274.1

Genes: WP_011913279.1, WP_011914112.1, WP_013984191.1, WP_013982342.1, WP_013984291.1, WP_011911562.1, WP_011913763.1, WP_013981610.1, WP_013982779.1, WP_013982825.1, WP_013981479.1, WP_013982636.1, WP_013984218.1, WP_041771732.1, WP_011913274.1, WP_013983054.1, WP_011913021.1, WP_013984229.1, WP_017245452.1, WP_013983866.1, WP_013984293.1, WP_013982515.1, WP_013984422.1, WP_013982737.1, WP_013982013.1, WP_013983710.1, WP_041771839.1